A KEGG organism pathway
Organism: Mycobacterium tuberculosis variant africanum (Prokaryotes > Bacteria > Actinomycetota > Mycobacterium)
Genes are placed on KEGG's reference pathway by orthology. The organism may not use every step.

Genes
- rfe (MAF_13240): putative undecapaprenyl-phosphate alpha-N-acetylglucosaminyltransferase RFE (UDP-GlcNAc transferase) [K02851; EC 2.7.8.33, 2.7.8.35]

Name of this pathway: O-Antigen repeat unit biosynthesis - Mycobacterium tuberculosis variant africanum
KEGG pathway maf00542
Class: Metabolism > Glycan biosynthesis and metabolism

O-antigen is a repetitive glycan polymer synthesized as the most variable part in the lipopolysaccharide (LPS) biosynthesis (map00541). Structural diversity of O-antigen repeat units results from genetic diversity as summarized here for completely sequenced Escherichia coli genomes, many of which are for pathogenic strains.
